Inositol phosphate metabolism in Cutibacterium acnes HL036PA2
Subsystem of AGORA2 Cutibacterium acnes HL036PA2, a genome-scale metabolic model of Cutibacterium acnes HL036PA2, version 2.01. It holds 9 reactions and 15 genes.

reaction | equation | compartment | EC | gene rule | PMID
inositol 2 dehydrogenase | myo-inositol + NAD+ -> 2-Inosose + H+ + NADH | cytosol | 1.1.1.18 | (HMPREF9605_RS08480 or WP_002516633.1 or HMPREF9605_RS08500 or HMPREF9605_RS08515) or WP_002516663.1 | -
2-Inosose dehydratase | 2-Inosose -> D-2,3-Diketo 4-deoxy-epi-inositol + H2O | cytosol | 4.2.1.44 | HMPREF9605_RS08485 or WP_032500303.1 | -
D-2,3-Diketo 4-deoxy-epi-inositol dehydratase | D-2,3-Diketo 4-deoxy-epi-inositol + H2O -> 2-deoxy-5-keto-D-gluconic acid + H+ | cytosol | 3.7.1 | HMPREF9605_RS08535 | -
5-deoxy-glucuronate isomerase (EC 5.3.1.-) | 5-Deoxy glucuronic acid <-> 2-deoxy-5-keto-D-gluconic acid | cytosol | 5.3.1.30 | WP_002516676.1 or HMPREF9605_RS08540 | -
2-Deoxy-5-Keto-D-gluconate kinase | ATP + 2-deoxy-5-keto-D-gluconic acid -> ADP + 6-phosphonato-5-dehydro-2-deoxy-D-gluconate(3-) + H+ | cytosol | 2.7.1.92 | HMPREF9605_RS08550 and (HMPREF9605_RS08540 or WP_002516676.1) | -
2-Deoxy-5-keto-D-gluconate 6-phosphate aldolase | 6-phosphonato-5-dehydro-2-deoxy-D-gluconate(3-) -> Dihydroxyacetone phosphate + 3-oxopropanoate | cytosol | 4.1.2.29 | HMPREF9605_RS08545 | -
D-2,3-Dikety 4-deoxy-epi-inisitol dehydratase | D-2,3-Diketo 4-deoxy-epi-inositol + H2O -> 5-Deoxy glucuronic acid + H+ | cytosol | 3.7.1.22 | HMPREF9605_RS08535 or HMPREF9605_RS08715 | -
myo-Inositol-hexakisphosphate 6-phosphohydrolase | H2O + myo-inositol hexakisphosphate(12-) <-> myo-inositol 1,3,4,5,6-pentakisphosphate(10-) + phosphate | cytosol | - | HMPREF9605_RS07535 | -
ATP:1-phosphatidyl-1D-myo-inositol-4-phosphate 5-phosphotransferase | ATP + 1-phosphatidyl-1D-myo-inositol 4-phosphate(3-) <-> ADP + H+ + phosphatidylinositol 4,5-bisphosphate | cytosol | - | WP_002516811.1 | -